One subsystem of Carnobacterium_maltaromaticum_S42_bc37_testmultiplegenomes (TheMEMOLab/SalmonMicrobialGenomeAtlas_SMGA), a genome-scale metabolic model of Carnobacterium maltaromaticum: 9 reactions and 15 genes.

1. 1-deoxy-D-xylulose reductoisomerase, reversible
   1-deoxy-D-xylulose 5-phosphate + H+ + NADPH <-> 2-C-methyl-D-erythritol 4-phosphate + NADP+  (cytosol)
   Genes: Carnobacterium_maltaromaticum_S42_bc37__testmultiplegenomes.RAST.CDS.2241

2. 2-C-methyl-D-erythritol 4-phosphate cytidylyltransferase, EC 2.7.7.60
   2-C-methyl-D-erythritol 4-phosphate + CTP + H+ -> 4-(cytidine 5-diphospho)-2-C-methyl-D-erythritol + Diphosphate  (cytosol)
   Genes: Carnobacterium_maltaromaticum_S42_bc37__testmultiplegenomes.RAST.CDS.569 or Carnobacterium_maltaromaticum_S42_bc37__testmultiplegenomes.RAST.CDS.3210 or Carnobacterium_maltaromaticum_S42_bc37__testmultiplegenomes.RAST.CDS.429 or Carnobacterium_maltaromaticum_S42_bc37__testmultiplegenomes.RAST.CDS.4011 or Carnobacterium_maltaromaticum_S42_bc37__testmultiplegenomes.RAST.CDS.815 or Carnobacterium_maltaromaticum_S42_bc37__testmultiplegenomes.RAST.CDS.3697 or Carnobacterium_maltaromaticum_S42_bc37__testmultiplegenomes.RAST.CDS.2745 or Carnobacterium_maltaromaticum_S42_bc37__testmultiplegenomes.RAST.CDS.4030 or Carnobacterium_maltaromaticum_S42_bc37__testmultiplegenomes.RAST.CDS.3641 or Carnobacterium_maltaromaticum_S42_bc37__testmultiplegenomes.RAST.CDS.4177 or Carnobacterium_maltaromaticum_S42_bc37__testmultiplegenomes.RAST.CDS.890

3. geranylgeranyltranstransferase, EC 2.5.1.81
   2-trans,6-trans,10-trans-geranylgeranyl diphosphate(3-) + Isopentenyl diphosphate -> all-trans-Pentaprenyl diphosphate + Diphosphate  (cytosol)
   Genes: Carnobacterium_maltaromaticum_S42_bc37__testmultiplegenomes.RAST.CDS.4018 or Carnobacterium_maltaromaticum_S42_bc37__testmultiplegenomes.RAST.CDS.4019

4. trans-pentaprenyltranstransferase, EC 2.5.1.-
   Isopentenyl diphosphate + all-trans-Pentaprenyl diphosphate -> all-trans-Hexaprenyl diphosphate + Diphosphate  (cytosol)
   Genes: Carnobacterium_maltaromaticum_S42_bc37__testmultiplegenomes.RAST.CDS.4018 or Carnobacterium_maltaromaticum_S42_bc37__testmultiplegenomes.RAST.CDS.4019

5. trans-hexaprenyltranstransferase, EC 2.5.1.-
   all-trans-Hexaprenyl diphosphate + Isopentenyl diphosphate -> all-trans-Heptaprenyl diphosphate + Diphosphate  (cytosol)
   Genes: Carnobacterium_maltaromaticum_S42_bc37__testmultiplegenomes.RAST.CDS.4019 and Carnobacterium_maltaromaticum_S42_bc37__testmultiplegenomes.RAST.CDS.4018

6. all-trans-Heptaprenyltransferase
   all-trans-Heptaprenyl diphosphate + Isopentenyl diphosphate -> all-trans-Octaprenyl diphosphate + Diphosphate  (cytosol)

7. di-trans,poly-cis-Decaprenyl-diphosphate:isopentenyl-diphosphate
   7 Isopentenyl diphosphate + trans,trans,cis-Geranylgeranyl diphosphate -> 7 Diphosphate + Undecaprenyl diphosphate  (cytosol)

8. 2-C-methyl-D-erythritol 2,4-cyclodiphosphate synthase, EC 4.6.1.12
   2-phospho-4-(cytidine 5-diphospho)-2-C-methyl-D-erythritol -> 2-C-methyl-D-erythritol 2,4-cyclodiphosphate + CMP  (cytosol)
   Genes: Carnobacterium_maltaromaticum_S42_bc37__testmultiplegenomes.RAST.CDS.4029

9. prenyl transferase
   Farnesyl diphosphate + 4 Isopentenyl diphosphate -> all-trans-Heptaprenyl diphosphate + 4 Diphosphate  (cytosol)
   Genes: Carnobacterium_maltaromaticum_S42_bc37__testmultiplegenomes.RAST.CDS.4018 or Carnobacterium_maltaromaticum_S42_bc37__testmultiplegenomes.RAST.CDS.4019

Genes: Carnobacterium_maltaromaticum_S42_bc37__testmultiplegenomes.RAST.CDS.2241, Carnobacterium_maltaromaticum_S42_bc37__testmultiplegenomes.RAST.CDS.4018, Carnobacterium_maltaromaticum_S42_bc37__testmultiplegenomes.RAST.CDS.4019, Carnobacterium_maltaromaticum_S42_bc37__testmultiplegenomes.RAST.CDS.4029, Carnobacterium_maltaromaticum_S42_bc37__testmultiplegenomes.RAST.CDS.569, Carnobacterium_maltaromaticum_S42_bc37__testmultiplegenomes.RAST.CDS.3210, Carnobacterium_maltaromaticum_S42_bc37__testmultiplegenomes.RAST.CDS.429, Carnobacterium_maltaromaticum_S42_bc37__testmultiplegenomes.RAST.CDS.4011, Carnobacterium_maltaromaticum_S42_bc37__testmultiplegenomes.RAST.CDS.815, Carnobacterium_maltaromaticum_S42_bc37__testmultiplegenomes.RAST.CDS.3697, Carnobacterium_maltaromaticum_S42_bc37__testmultiplegenomes.RAST.CDS.2745, Carnobacterium_maltaromaticum_S42_bc37__testmultiplegenomes.RAST.CDS.4030, Carnobacterium_maltaromaticum_S42_bc37__testmultiplegenomes.RAST.CDS.3641, Carnobacterium_maltaromaticum_S42_bc37__testmultiplegenomes.RAST.CDS.4177, Carnobacterium_maltaromaticum_S42_bc37__testmultiplegenomes.RAST.CDS.890

Subsystem: Terpenoid backbone biosynthesis